AGORA2 Bacillus cereus BAG1X2 3: Citric acid cycle
Organism: Bacillus cereus BAG1X2 3
25 reactions and 29 genes.

1. aconitase (half-reaction A, Citrate hydro-lyase), EC 4.2.1.3
   Citrate <=> cis-Aconitate + Water  (cytosol)
   Genes: (ICM_RS14775 or WP_000238552.1) and ICM_RS14775

2. aconitase (half-reaction B, Isocitrate hydro-lyase), EC 4.2.1.3
   cis-Aconitate + Water <=> Isocitrate  (cytosol)
   Genes: (ICM_RS14775 or WP_000238552.1) and ICM_RS14775

3. isocitrate dehydrogenase NAD irreversible
   Isocitrate + Nicotinamide adenine dinucleotide => 2-Oxoglutarate + Carbon dioxide + Nicotinamide adenine dinucleotide - reduced  (cytosol)

4. 2-oxoglutarate synthase (rev), EC 1.2.7.3
   Carbon dioxide + Reduced ferredoxin + Succinyl-CoA <=> 2-Oxoglutarate + Coenzyme A + Oxidized ferredoxin + proton  (cytosol)
   Genes: 1053175.3.4345_14.peg

5. 2-oxoglutarate dehydrogenase, EC 1.2.4.2
   2-Oxoglutarate + proton + Thiamine diphosphate => 3-Carboxy-1-hydroxypropyl-ThPP + Carbon dioxide  (cytosol)
   Genes: 1053175.3.1801_12.peg or 1053175.3.1802_11.peg

6. 3-Carboxy-1-hydroxypropyl-ThPP:lipoamide, EC 1.2.4.2
   3-Carboxy-1-hydroxypropyl-ThPP + lipoamide <=> S-Succinyldihydrolipoamide + Thiamine diphosphate  (cytosol)
   Genes: 1053175.3.1801_12.peg or 1053175.3.1802_11.peg

7. Isocitrate Dehydrogenase (NADP), EC 1.1.1.42
   Isocitrate + Nicotinamide adenine dinucleotide phosphate => 2-Oxoglutarate + Carbon dioxide + Nicotinamide adenine dinucleotide phosphate - reduced  (cytosol)
   Genes: 1053175.3.5182_7.peg

8. Isocitrate lyase, EC 4.1.3.1
   Isocitrate => glyoxylate + Succinate  (cytosol)
   Genes: 1053175.3.1665_41.peg

9. succinate dehydrogenase
   Flavin adenine dinucleotide oxidized + Succinate => Flavin adenine dinucleotide reduced + Fumarate  (cytosol)
   Genes: ICM_RS19330 and (ICM_RS19340 or WP_001053553.1) and (ICM_RS19335 or WP_000676743.1)

10. fumarate reductase, EC 1.3.99.1
   Fumarate + Ubiquinol-8 => Ubiquinone-8 + Succinate  (cytosol)

11. succinate dehydrogenase (irreversible), EC 1.3.5.2
   Ubiquinone-8 + Succinate => Fumarate + Ubiquinol-8  (cytosol)
   Genes: 1053175.3.5104_28.peg or 1053175.3.5105_27.peg or 1053175.3.5106_32.peg

12. Fumarase, EC 4.2.1.2
   Fumarate + Water <=> L-malate  (cytosol)
   Genes: 1053175.3.2256_36.peg or 1053175.3.419_34.peg

13. (S)-Malate:FAD oxidoreductase, irreversible
   Flavin adenine dinucleotide oxidized + L-malate => Flavin adenine dinucleotide reduced + Oxaloacetate  (cytosol)
   Genes: ICM_RS11715 or WP_000069161.1

14. Malate Dehydrogenase, EC 1.1.1.299, 1.1.1.37
   L-malate + Nicotinamide adenine dinucleotide <=> proton + Nicotinamide adenine dinucleotide - reduced + Oxaloacetate  (cytosol)
   Genes: 1053175.3.5181_38.peg

15. ITP oxaloacetate carboxy lyase adding ITP phosphoenolpyruvate forming, irreversible
   ITP(3-) + Oxaloacetate => Carbon dioxide + IDP(3-) + Phosphoenolpyruvate  (cytosol)
   Genes: ICM_RS16065 or WP_000911748.1

16. Oxaloacetate synthase, reversible, EC 2.3.3.1, 2.3.3.3, 4.1.3.7
   Citrate + Coenzyme A + proton <=> Acetyl-CoA + Water + Oxaloacetate  (cytosol)
   Genes: 1053175.3.5183.peg

17. phosphoenolpyruvate carboxykinase, EC 4.1.1.49
   ATP + Oxaloacetate => ADP + Carbon dioxide + Phosphoenolpyruvate  (cytosol)
   Genes: ICM_RS20595

18. Malate dehydrogenase (ubiquinone 8 as acceptor), EC 1.1.5.4
   L-malate + Ubiquinone-8 => Oxaloacetate + Ubiquinol-8  (cytosol)
   Genes: 1053175.3.3535_40.peg

19. Malate dehydrogenase (menaquinone 8 as acceptor), EC 1.1.5.4
   L-malate + Menaquinone 8 => Menaquinol 8 + Oxaloacetate  (cytosol)
   Genes: 1053175.3.3535_40.peg

20. malic enzyme (NAD), EC 1.1.1.38
   L-malate + Nicotinamide adenine dinucleotide => Carbon dioxide + Nicotinamide adenine dinucleotide - reduced + Pyruvate  (cytosol)
   Genes: WP_016082109.1 or ICM_RS05700

21. succinate dehydrogenase (irreversible) (menaquinone8)
   Menaquinone 8 + Succinate => Fumarate + Menaquinol 8  (cytosol)
   Genes: 1053175.3.5104_28.peg or 1053175.3.5105_27.peg or 1053175.3.5106_32.peg

22. succinyl-CoA synthetase (ADP-forming), EC 6.2.1.5
   ATP + Coenzyme A + Succinate <=> ADP + hydrogenphosphate + Succinyl-CoA  (cytosol)
   Genes: 1053175.3.4404_20.peg or 1053175.3.4405_21.peg

23. succinyl-CoA:enzyme N6-(dihydrolipoyl)lysine S-succinyltransferase, irreversible
   dihydrolipoamide + Succinyl-CoA => S-Succinyldihydrolipoamide + Coenzyme A  (cytosol)
   Genes: 1053175.3.1801_12.peg or 1053175.3.1802_11.peg

24. Citrate Lyase, EC 4.1.3.6
   Citrate => Acetate + Oxaloacetate  (cytosol)

25. succinate dehyrdogenase, EC 1.3.99.1
   Flavin adenine dinucleotide reduced + Ubiquinone-8 <=> Flavin adenine dinucleotide oxidized + Ubiquinol-8  (cytosol)
   Genes: (ICM_RS19330 and (ICM_RS19335 or WP_000676743.1)) or (ICM_RS19340 or WP_001053553.1)